AGORA2 Citrobacter freundii UCI 31: Nitrogen metabolism
Organism: Citrobacter freundii UCI 31
3 reactions and 2 genes.

reaction | equation | compartment | EC | gene rule | PMID
nitric oxide dioxygenase | NADH + 2 Nitric oxide + 2 O2 -> H+ + NAD+ + 2 Nitrate | cytosol | 1.14.12.17 | g.212102.CDS.3435 | -
nitrate reductase NADPH | H+ + NADPH + Nitrate -> H2O + NADP+ + Nitrite | cytosol | 1.7.1.3 | g.212102.CDS.130 | -
nitric oxide dioxygenase | NADPH + 2 Nitric oxide + 2 O2 -> H+ + NADP+ + 2 Nitrate | cytosol | 1.14.12.17 | g.212102.CDS.3435 | -

Genes: g.212102.CDS.3435, g.212102.CDS.130